One subsystem of Results_151012_glucose_0.25_iMM904_NADcorrected_1127_FTHFLm_YPD_g_m_n_c (tlawrence3/Tasmanian-Devil), a genome-scale metabolic model of Saccharomyces cerevisiae S288C: 3 reactions and 2 genes.
The model file names no subsystems; reactions are grouped by the subsystem or pathway that their identifiers have in BiGG, VMH, KEGG or MetaCyc, so a group may be only a fragment of its pathway.

- Phosphatidylcholine yeast specific -> Choline + Phosphatidate yeast specific in the cytosol. Phospholipase D  yeast specific, encoded by SPO14.
- myo Inositol hexakisphosphate -> 5 Diphosphoinositol pentakisphosphate in the cytosol. 5 diphosphoinositol 1 2 3 4 6 pentakisphosphate synthase (EC 2.7.4.21), encoded by KCS1.
- 1D myo Inositol 1 3 4 5 6 pentakisphosphate -> Diphosphoinositol_tetrakisphosphate in the cytosol. Diphosphoinositol 1 3 4 6 tetrakisphosphate synthase, encoded by KCS1.

Subsystem: Phospholipid Metabolism